Pyrimidine synthesis in an organism or community that the file does not name
Subsystem of Recon2.2_FBC_gene_names_fixed (PhysiCelldFBA/dfba_sbml_models), a genome-scale metabolic model of an organism or community that the file does not name. It holds 10 reactions and 7 genes.
The model file names no subsystems; reactions are grouped by the subsystem or pathway that their identifiers have in BiGG, VMH, KEGG or MetaCyc, so a group may be only a fragment of its pathway.

1. RE0452
   dATP(4-) + dTMP(2-) ⇌ dADP(3-) + dTDP(3-)  (mitochondrion)

2. RE0453
   dATP(4-) + dTDP(3-) ⇌ dADP(3-) + dTTP(4-)  (mitochondrion)
   Genes: HGNC_7852

3. RE0452
   dATP(4-) + dTMP(2-) ⇌ dADP(3-) + dTDP(3-)  (nucleus)

4. RE0453
   dATP(4-) + dTDP(3-) ⇌ dADP(3-) + dTTP(4-)  (nucleus)
   Genes: HGNC_7849 or HGNC_7850

5. RE0453
   dATP(4-) + dTDP(3-) ⇌ dADP(3-) + dTTP(4-)  (cytoplasm)

6. RE2954
   dTDP(3-) + H+ + phosphoenolpyruvate ⇌ dTTP(4-) + pyruvate  (cytoplasm)
   Genes: HGNC_9021

7. RE0456
   thioredoxin + UTP(4-) ⇌ dUTP + H2O + thioredoxin disulfide  (nucleus)
   Genes: HGNC_17296

8. RE1530
   dGTP + 2'-deoxyuridine ⇌ dGDP(2-) + dUMP(2-) + H+  (cytoplasm)

9. RE1530
   dGTP + 2'-deoxyuridine ⇌ dGDP(2-) + dUMP(2-) + H+  (mitochondrion)
   Genes: HGNC_11831

10. dTMP kinase in mitochondria, EC 2.7.4.12, 2.7.4.13, 2.7.4.9
   ATP(4-) + dTMP(2-) → ADP(3-) + dTDP(3-)  (mitochondrion)
   Genes: HGNC_3061

Genes: HGNC_7852, HGNC_7849, HGNC_7850, HGNC_17296, HGNC_11831, HGNC_9021, HGNC_3061